Pathway: Pantothenate and CoA biosynthesis - Hydrogenophaga sp. RAC07
KEGG pathway hyr00770
Organism: Hydrogenophaga sp. RAC07 (Prokaryotes > Bacteria > Betaproteobacteria > Hydrogenophaga)
Projected from a reference pathway through KEGG orthologs, so not all of it need apply to this organism.
Only part of this genome's gene assignments is listed here.
Class: Metabolism > Metabolism of cofactors and vitamins

Pantothenate biosynthesis, valine/L-aspartate => pantothenate (module M00119, complete in this genome):
1) L-Valine <=> 3-Methyl-2-oxobutanoic acid. L-Valine + 2-Oxoglutarate <=> 3-Methyl-2-oxobutanoic acid + L-Glutamate (R01214, EC 2.6.1.42). Catalysed by branched-chain amino acid aminotransferase: ilvE (BSY239_4284).
2) 3-Methyl-2-oxobutanoic acid => 2-Dehydropantoate. 5,10-Methylenetetrahydrofolate + 3-Methyl-2-oxobutanoic acid + H2O <=> Tetrahydrofolate + 2-Dehydropantoate (R01226, EC 2.1.2.11). Catalysed by 3-methyl-2-oxobutanoate hydroxymethyltransferase: panB (BSY239_620).
3) 2-Dehydropantoate <=> (R)-Pantoate. (R)-Pantoate + NADP+ <=> 2-Dehydropantoate + NADPH + H+ (R02472, EC 1.1.1.169). Catalysed by 2-dehydropantoate 2-reductase: BSY239_4298.
4) New starting compound: L-Aspartate => beta-Alanine. L-Aspartate <=> beta-Alanine + CO2 (R00489, EC 4.1.1.11). Catalysed by aspartate 1-decarboxylase: panD (BSY239_2813).
5) (R)-Pantoate + beta-Alanine => Pantothenate. ATP + (R)-Pantoate + beta-Alanine <=> AMP + Diphosphate + Pantothenate (R02473, EC 6.3.2.1). Catalysed by pantoate--beta-alanine ligase: panC (BSY239_619).

Coenzyme A biosynthesis, pantothenate => CoA (module M00120, complete in this genome):
1) Pantothenate => D-4'-Phosphopantothenate. ATP + Pantothenate <=> ADP + D-4'-Phosphopantothenate (R03018, EC 2.7.1.33). Catalysed by type III pantothenate kinase: coaX (BSY239_294).
2) D-4'-Phosphopantothenate => (R)-4'-Phosphopantothenoyl-L-cysteine. CTP + D-4'-Phosphopantothenate + L-Cysteine <=> CMP + Diphosphate + (R)-4'-Phosphopantothenoyl-L-cysteine (R04231, EC 6.3.2.5). Catalysed by phosphopantothenoylcysteine decarboxylase / phosphopantothenate---cysteine ligase: coaBC (BSY239_1055).
3) (R)-4'-Phosphopantothenoyl-L-cysteine => Pantetheine 4'-phosphate. (R)-4'-Phosphopantothenoyl-L-cysteine <=> Pantetheine 4'-phosphate + CO2 (R03269, EC 4.1.1.36). Catalysed by phosphopantothenoylcysteine decarboxylase / phosphopantothenate---cysteine ligase: coaBC.
4) Pantetheine 4'-phosphate <=> Dephospho-CoA. ATP + Pantetheine 4'-phosphate <=> Diphosphate + Dephospho-CoA (R03035, EC 2.7.7.3). Catalysed by pantetheine-phosphate adenylyltransferase: coaD (BSY239_2961).
5) Dephospho-CoA => CoA. ATP + Dephospho-CoA <=> ADP + CoA (R00130, EC 2.7.1.24). Catalysed by dephospho-CoA kinase: coaE (BSY239_3052).

Further reactions:
  3-Aminopropanal => beta-Alanine. 3-Aminopropanal + NAD+ + H2O <=> beta-Alanine + NADH + H+ (R00904, EC 1.2.1.3). Catalysed by aldehyde dehydrogenase (NAD+): BSY239_3360.
  CoA + Apo-[acyl-carrier protein] => Acyl-carrier protein + Adenosine 3',5'-bisphosphate. CoA + Apo-[acyl-carrier protein] <=> Adenosine 3',5'-bisphosphate + Acyl-carrier protein (R01625, EC 2.7.8.7). Catalysed by holo-[acyl-carrier protein] synthase: acpS (BSY239_2510).
  Pyruvate => (S)-2-Acetolactate. (S)-2-Acetolactate + CO2 <=> 2 Pyruvate (R00226, EC 2.2.1.6). Catalysed by acetolactate synthase I/II/III large subunit: ilvB (BSY239_1622), BSY239_2033; acetolactate synthase I/III small subunit: ilvN (BSY239_1623).
  (S)-2-Acetolactate => (R)-2,3-Dihydroxy-3-methylbutanoate. (R)-2,3-Dihydroxy-3-methylbutanoate + NADP+ <=> (S)-2-Acetolactate + NADPH + H+ (R04439, EC 1.1.1.86). Catalysed by ketol-acid reductoisomerase: ilvC (BSY239_1624).
  (R)-2,3-Dihydroxy-3-methylbutanoate => 3-Methyl-2-oxobutanoic acid. (R)-2,3-Dihydroxy-3-methylbutanoate <=> 3-Methyl-2-oxobutanoic acid + H2O (R04441, EC 4.2.1.9). Catalysed by dihydroxy-acid dehydratase: ilvD (BSY239_1427), BSY239_2171.
  5,6-Dihydrouracil => 3-Ureidopropionate. 5,6-Dihydrouracil + H2O <=> 3-Ureidopropionate (R02269, EC 3.5.2.2). Catalysed by dihydropyrimidinase: hydA (BSY239_2130).
  3-Ureidopropionate => beta-Alanine. 3-Ureidopropionate + H2O <=> beta-Alanine + CO2 + Ammonia (R00905, EC 3.5.1.6). Catalysed by beta-ureidopropionase / N-carbamoyl-L-amino-acid hydrolase: uraD (BSY239_2548), BSY239_3599.
  Pantetheine => Pantetheine 4'-phosphate. ATP + Pantetheine <=> ADP + Pantetheine 4'-phosphate (R02971, EC 2.7.1.33). Catalysed by type III pantothenate kinase: coaX.
  N-((R)-Pantothenoyl)-L-cysteine => (R)-4'-Phosphopantothenoyl-L-cysteine. ATP + N-((R)-Pantothenoyl)-L-cysteine <=> ADP + (R)-4'-Phosphopantothenoyl-L-cysteine (R04391, EC 2.7.1.33). Catalysed by type III pantothenate kinase: coaX.

Modules complete in this genome:
  Valine/isoleucine biosynthesis, pyruvate => valine / 2-oxobutanoate => isoleucine (M00019)
  Pantothenate biosynthesis, valine/L-aspartate => pantothenate (M00119)
  Coenzyme A biosynthesis, pantothenate => CoA (M00120)
